One subsystem of AGORA2 Salmonella enterica subsp enterica serovar Agona str 73 H 09, a genome-scale metabolic model of Salmonella enterica subsp enterica serovar Agona str 73 H 09, version 2.01: 28 reactions and 52 genes.

1. arabinose-5-phosphate isomerase, EC 5.3.1.13
   D-ribulose 5-phosphate(2-) ⇌ D-Arabinose 5-phosphate  (cytosol)
   Genes: SA73_RS15510 or (SA73_RS28450 or SA73_RS08830)

2. altronate hydrolase, EC 4.2.1.7
   D-Altronate → 2-Dehydro-3-deoxy-D-gluconate + H2O  (cytosol)
   Genes: SA73_RS09810

3. 2-dehydro-3-deoxygluconokinase, EC 2.7.1.178, 2.7.1.45
   2-Dehydro-3-deoxy-D-gluconate + ATP → 2-Dehydro-3-deoxy-D-gluconate 6-phosphate + ADP + H+  (cytosol)
   Genes: SA73_RS14825

4. 2-deoxy-D-gluconate 3-dehydrogenase
   2-Dehydro-3-deoxy-D-gluconate + NAD+ ⇌ 2,5-Diketo-3-deoxy-D-gluconate + H+ + NADH  (cytosol)
   Genes: SA73_RS08825 or WP_000602491.1

5. L-arabinose isomerase, EC 5.3.1.4
   L-arabinose ⇌ L-Ribulose  (cytosol)
   Genes: (WP_000151705.1 or SA73_RS11675) or (SA73_RS12105 or SA73_RS23210 or WP_001170625.1 or SA73_RS23315 or SA73_RS24745)

6. 2-deoxy-D-gluconate 3-dehydrogenase
   2-Deoxy-D-gluconate + NAD+ ⇌ 3-Dehydro-2-deoxy-D-gluconate + H+ + NADH  (cytosol)
   Genes: WP_000602491.1 or SA73_RS08825

7. D ribose aldose ketose isomerase
   D-ribose ⇌ D-ribulose  (cytosol)
   Genes: SA73_RS18005

8. L-Galactono-1,4-lactone:oxygen 3-oxidoreductase
   L-Galactono-1,4-lactone + O2 ⇌ L-ascorbate + Hydrogen peroxide + H+  (cytosol)
   Genes: WP_000853982.1

9. D-Gluconate:NAD+ 5-oxidoreductase
   D-gluconate + NAD+ ⇌ 5-Dehydro-D-gluconate + H+ + NADH  (cytosol)
   Genes: WP_000125688.1 or WP_000998688.1

10. D-Galactono-1,4-lactone hydroxyacylhydrolase
   gamma-D-Galactonolactone + H2O ⇌ D-Galactonate + H+  (cytosol)
   Genes: WP_000560527.1

11. ATP:D-galacturonate 1-phosphotransferase
   ATP + D-Galacturonate ⇌ ADP + D-Galacturonate 1-phosphate  (cytosol)
   Genes: WP_000132082.1

12. glucuronate isomerase (D-glucuronate), EC 5.3.1.12
   D-glucuronate ⇌ D-Fructuronate  (cytosol)
   Genes: SA73_RS09390 or WP_000190182.1

13. Mannonate oxidoreductase, EC 1.1.1.57
   D-Mannonate + NAD+ ⇌ D-Fructuronate + H+ + NADH  (cytosol)
   Genes: (SA73_RS19095 or SA73_RS09140 or SA73_RS09385 or WP_001181241.1) or (WP_000379532.1 or WP_000437132.1)

14. glucuronate isomerase (D-galacturonate), EC 5.3.1.12
   D-Galacturonate ⇌ D-Tagaturonate  (cytosol)
   Genes: WP_000190182.1 or SA73_RS09390

15. 3-keto-L-gulonate 6-phosphate decarboxylase, EC 4.1.1.85
   3-keto-L-gulonate-6-phosphate + H+ → CO2 + L-Xylulose 5-phosphate  (cytosol)
   Genes: SA73_RS27155

16. L-ribulose-5-phosphate 3-epimerase, EC 5.1.3.22, 5.-.-.-
   L-Ribulose 5-phosphate ⇌ L-Xylulose 5-phosphate  (cytosol)
   Genes: 1265627.3.4552_37.peg or 1265627.3.4661_38.peg

17. lacaldehyde reductase (R-propane-1,2-diol forming), EC 1.1.1.77
   H+ + (R)-lactaldehyde + NADH ⇌ (R)-propane-1,2-diol + NAD+  (cytosol)
   Genes: WP_000009261.1 or WP_000013565.1 or SA73_RS08610

18. Lacaldehyde reductase (R-propane-1,2-diol forming), NADPH, EC 1.1.1.21
   H+ + (R)-lactaldehyde + NADPH ⇌ (R)-propane-1,2-diol + NADP+  (cytosol)
   Genes: SA73_RS23050

19. D-mannonate hydrolyase, EC 4.2.1.8
   D-Mannonate → 2-Dehydro-3-deoxy-D-gluconate + H2O  (cytosol)
   Genes: SA73_RS09380 or WP_000815487.1

20. ATP:D-ribulose-5-phosphate 1-phosphotransferase, EC 2.7.1.19
   ATP + D-ribulose 5-phosphate(2-) ⇌ ADP + H+ + D-Ribulose 1,5-bisphosphate  (cytosol)
   Genes: WP_001274690.1 or SA73_RS19960

21. L-ribulose-phosphate 4-epimerase, EC 5.1.3.4
   L-Ribulose 5-phosphate ⇌ D-xylulose 5-phosphate(2-)  (cytosol)
   Genes: WP_000888680.1 or WP_000893168.1 or SA73_RS11670

22. Rhamnulokinase, EC 2.7.1.5
   ATP + L-xylulose ⇌ ADP + H+ + L-Xylulose 1-phosphate  (cytosol)
   Genes: WP_000143953.1 or SA73_RS24420

23. UDP galactose:undecaprenyl-phosphate galactose phosphotransferase
   Undecaprenyl phosphate + UDP-D-galactose(2-) ⇌ alpha-D-Galactosyl-diphosphoundecaprenol + UMP  (cytosol)
   Genes: SA73_RS23200

24. UDP-glucose 4,6-hydro-lyase (UDP-4-dehydro-6-deoxy-D-glucose-forming)
   UDPglucose ⇌ H2O + UDP-4-dehydro-6-deoxy-D-glucose  (cytosol)
   Genes: SA73_RS09380 or WP_000815487.1

25. UDPglucoseNAD+ oxidoreductase, EC 1.1.1.22
   H2O + 2 NAD+ + UDPglucose ⇌ 3 H+ + 2 NADH + UDP-D-glucuronate  (cytosol)
   Genes: WP_000704825.1 or SA73_RS23190

26. xylose isomerase, EC 5.3.1.5
   aldehydo-D-xylose ⇌ D-xylulose  (cytosol)
   Genes: (WP_001149561.1 or SA73_RS14595) or (SA73_RS20685 or WP_000790027.1)

27. 3-Dehydro-L-gulonate:NAD+ 2-oxidoreductase, EC 1.1.1.130
   3-dehydro-L-gulonate + NADP+ ⇌ (4R,5S)-4,5,6-trihydroxy-2,3-dioxohexanoate + H+ + NADPH  (cytosol)
   Genes: SA73_RS14560 or SA73_RS14560

28. 2,3 dioxo-L-gulonate reductase, EC 1.1.1.-
   (4R,5S)-4,5,6-trihydroxy-2,3-dioxohexanoate + H+ + NADH → 3-dehydro-L-gulonate + NAD+  (cytosol)
   Genes: SA73_RS14560 or SA73_RS14560

Subsystem: Pentose and glucuronate interconversions